Gut microbiome atlas model msp_1084: Amino sugar and nucleotide sugar metabolism
Organism: [Eubacterium] sp. ER2 (metagenomic species pangenome msp_1084)
9 reactions.
The model file names no subsystems; reactions are grouped by the subsystem or pathway that their identifiers have in BiGG, VMH, KEGG or MetaCyc, so a group may be only a fragment of its pathway.

- H2O + Chitobiose => 2 N-Acetyl-D-glucosamine in the cytosol. Hexosaminidase (EC 3.2.1.52), no gene assigned.
- H2O + N-Acetyl-D-glucosamine 6-phosphate => Acetate + D-Glucosamine phosphate in the cytosol. N-Acetyl-D-glucosamine-6-phosphate amidohydrolase (EC 3.5.1.25), no gene assigned.
- H2O + D-Glucosamine phosphate <=> NH3 + D-fructose-6-phosphate in the cytosol. D-Glucosamine-6-phosphate ketol-isomerase(deaminating) (EC 3.5.99.6), no gene assigned.
- D-Glucosamine1-phosphate <=> D-Glucosamine phosphate in the cytosol. D-Glucosamine 1-phosphate 1,6-phosphomutase (EC 5.4.2.10, 5.4.2.2), no gene assigned.
- Acetyl-CoA + D-Glucosamine1-phosphate => CoA + H+ + N-Acetyl-D-glucosamine1-phosphate in the cytosol. Acetyl-CoA:D-glucosamine-1-phosphate N-acetyltransferase (EC 2.3.1.157, 2.3.1.4), no gene assigned.
- UTP + N-Acetyl-D-glucosamine1-phosphate <=> PPi + UDP-N-acetylglucosamine in the cytosol. UTP:N-acetyl-alpha-D-glucosamine-1-phosphate uridylyltransferase (EC 2.7.7.23), no gene assigned.
- UDP-N-acetylglucosamine + Phosphoenolpyruvate <=> Phosphate + H+ + UDP-N-acetylglucosamine enolpyruvate in the cytosol. Phosphoenolpyruvate:UDP-N-acetyl-D-glucosamine (EC 2.5.1.7), no gene assigned.
- NADPH + H+ + UDP-N-acetylglucosamine enolpyruvate => NADP + UDP-MurNAc in the cytosol. UDP-N-acetylmuramate:NADP+ oxidoreductase (EC 1.1.1.158), no gene assigned.
- 2-Oxoglutarate + UDP-L-Ara4N => L-Glutamate + UDP-L-Ara4O in the cytosol. rxn07474 (EC 2.6.1.-), no gene assigned.